RECON1_biomass (MarindeMasLab/22123-computational-precision-medicine-course): Propanoate metabolism
Organism: Homo sapiens
7 reactions and 16 genes.
The model file names no subsystems; reactions are grouped by the subsystem or pathway that their identifiers have in BiGG, VMH, KEGG or MetaCyc, so a group may be only a fragment of its pathway.

1. 2 HydroxybutyrateNAD oxidoreductase, EC 1.1.1.27
   2 Hydroxybutyrate + NAD+ <=> 2-Oxobutanoate + H+ + NADH  (cytosol)
   Genes: (LDHA and LDHB) or LDHB or LDHAL6B or LDHA or UEVLD or LDHAL6A or LDHC or LDHC

2. 3-hydroxypropionate dehydrogenase, EC 1.1.1.59
   3-Hydroxypropanoate + NAD+ <=> H+ + Malonate semialdehyde + NADH  (cytosol)

3. Acetoacetyl-CoA:acetate CoA-transferase, EC 6.2.1.16
   Acetoacetate + ATP + CoA <=> Acetoacetyl-CoA + AMP + Diphosphate  (cytosol)
   Genes: AACS

4. Acetyl-CoA synthase (propionate), EC 6.2.1.17
   ATP + CoA + Propionate (n-C3:0) => AMP + Propanoyl-CoA + Diphosphate  (cytosol)
   Genes: ACSS2 or ACSS2 or AACS

5. Acetoacetate decarboxylation (irreversible), mitochondrial, EC 4.1.1.4
   Acetoacetate + H+ => Acetone + CO2  (mitochondria)

6. Methylmalonate-semialdehyde dehydrogenase (acylating), EC 1.2.1.18, 1.2.1.27
   CoA + Malonate semialdehyde + NAD+ => Acetyl-CoA + CO2 + NADH  (mitochondria)
   Genes: ALDH6A1

7. Propanoyl-CoA:(acceptor) 2,3-oxidoreductase, EC 1.3.8.7
   FAD + Propanoyl-CoA => FADH2 + Propenoyl-CoA  (mitochondria)
   Genes: ACAD10 or ACADS or ACAD9 or ACAD8 or ACADM or ACAD11 or ACADSB